MetaCyc:L-aspartate degradation I in an organism or community that the file does not name
Subsystem of Model Exported from COBRA Toolbox (emilpaulitz/PCM), a genome-scale metabolic model of an organism or community that the file does not name. It holds 4 reactions and 2 genes.

reaction | equation | compartment | EC | gene rule | PMID
L-Aspartate:2-oxoglutarate aminotransferase | alpha-Ketoglutarate, 2-Oxoglutarate + Aspartate + 0.0205236 prot_G00526 -> Glutamate + Oxaloacetate | chloroplast | 2.6.1.1 | ATYo_0_2G21800 | -
L-Aspartate:2-oxoglutarate aminotransferase (reversible) | Glutamate + Oxaloacetate + 0.0205236 prot_G00526 -> alpha-Ketoglutarate, 2-Oxoglutarate + Aspartate | chloroplast | 2.6.1.1 | ATYo_0_2G21800 | -
L-Aspartate:2-oxoglutarate aminotransferase | alpha-Ketoglutarate, 2-Oxoglutarate + Aspartate + 0.0206248 prot_G01093 -> Glutamate + Oxaloacetate | chloroplast | 2.6.1.1 | ATYo_0_4G39360 | -
L-Aspartate:2-oxoglutarate aminotransferase (reversible) | Glutamate + Oxaloacetate + 0.0206248 prot_G01093 -> alpha-Ketoglutarate, 2-Oxoglutarate + Aspartate | chloroplast | 2.6.1.1 | ATYo_0_4G39360 | -

Genes: ATYo_0_2G21800, ATYo_0_4G39360